# Cardiolipin Biosynthesis CL(i-14:0/17:0/i-18:0/i-21:0) (SMP0237547)

Organism: Homo sapiens
Category: Metabolite Pathway / Metabolic

## Reactions among these elements
1. Dihydroxyacetone phosphate + NADH => Glycerol 3-phosphate + NAD; catalysed by Glycerol-3-phosphate dehydrogenase [NAD(+)], cytoplasmic (GPD1)
2. Isotetradecanoyl-CoA + Glycerol 3-phosphate => Coenzyme A + LysoPA(i-14:0/0:0); catalysed by Glycerol-3-phosphate acyltransferase (GPAM)

## Proteins
Glycerol-3-phosphate dehydrogenase [NAD(+)], cytoplasmic (GPD1, P21695); 1-Acyl-sn-glycerol-3-phosphate acyltransferase epsilon (AGPAT5, Q9NUQ2); Phosphatidate cytidylyltransferase 2 (CDS2, O95674); CDP-diacylglycerol--glycerol-3-phosphate 3-phosphatidyltransferase, mitochondrial (PGS1, Q32NB8); Phosphatidylglycerophosphatase and protein-tyrosine phosphatase 1 (PTPMT1, Q8WUK0); Cardiolipin synthase (CRLS1, Q9UJA2); Glycerol-3-phosphate acyltransferase

## Genes in the diagram
GPAM

## Metabolites
CDP-DG(i-18:0/i-21:0); Coenzyme A; Cytidine monophosphate; Cytidine triphosphate; Dihydroxyacetone phosphate; Glycerol 3-phosphate; Heptadecanoyl-CoA; Hydrogen Ion; Isotetradecanoyl-CoA; LysoPA(i-14:0/0:0); NAD; NADH; PG(16:0/16:0); Phosphate; Pyrophosphate; Water

## Description
Cardiolipin (CL) is an important component of the inner mitochondrial membrane where it constitutes about 20% of the total lipid composition. It is essential for the optimal function of numerous enzymes that are involved in mitochondrial energy metabolism (Wikipedia). Cardiolipin biosynthesis occurs mainly in the mitochondria, but there also exists an alternative synthesis route for CDP-diacylglycerol that takes place in the endoplasmic reticulum. This second route may supplement this pathway. All membrane-localized enzymes are coloured dark green in the image. First, dihydroxyacetone phosphate (or glycerone phosphate) from glycolysis is used by the cytosolic enzyme glycerol-3-phosphate dehydrogenase [NAD(+)] to synthesize sn-glycerol 3-phosphate. Second, the mitochondrial outer membrane enzyme glycerol-3-phosphate acyltransferase esterifies an acyl-group to the sn-1 position of sn-glycerol 3-phosphate to form 1-acyl-sn-glycerol 3-phosphate (lysophosphatidic acid or LPA). Third, the enzyme 1-acyl-sn-glycerol-3-phosphate acyltransferase converts LPA into phosphatidic acid (PA or 1,2-diacyl-sn-glycerol 3-phosphate) by esterifying an acyl-group to the sn-2 position of the glycerol backbone. PA is then transferred to the inner mitochondrial membrane to continue cardiolipin synthesis. Fourth, magnesium-dependent phosphatidate cytidylyltransferase catalyzes the conversion of PA into CDP-diacylglycerol. Fifth, CDP-diacylglycerol--glycerol-3-phosphate 3-phosphatidyltransferase synthesizes phosphatidylglycerophosphate (PGP). Sixth, phosphatidylglycerophosphatase and protein-tyrosine phosphatase dephosphorylates PGP to form phosphatidylglycerol (PG). Last, cardiolipin synthase catalyzes the synthesis of cardiolipin by transferring a phosphatidyl group from a second CDP-diacylglycerol to PG. It requires a divalent metal cation cofactor.

## References
PMID 16678169, PMID 21173190, PMID 22409430, PMID 18238778, PMID 16460752, PMID 24549054, PMID 7772607, PMID 14702039, PMID 17974005